Carbohydrates and related molecules in Flavonifractor plautii YL31
Subsystem of EMBL GEMs Flavonifractor plautii YL31, a genome-scale metabolic model of Flavonifractor plautii YL31. It holds 6 reactions and 4 genes.
The model file names no subsystems; reactions are grouped by the subsystem or pathway that their identifiers have in BiGG, VMH, KEGG or MetaCyc, so a group may be only a fragment of its pathway.

- D Galactarate -> H2O + 5 Dehydro 4 deoxy D glucarate in the cytosol. Galactarate dehydratase (EC 4.2.1.42), encoded by WP_065535381.1.
- 5 Dehydro 4 deoxy D glucarate -> Pyruvate + 2 Hydroxy 3 oxopropanoate in the cytosol. 5 dehydro 4 deoxyglucarate aldolase (EC 4.1.2.20), no gene assigned.
- (R)-Glycerate + NAD+ <-> H+ + NADH + 2 Hydroxy 3 oxopropanoate in the cytosol. 2 hydroxy 3 oxopropionate reductase  NAD (EC 1.1.1, 1.1.1.60), no gene assigned.
- D-Glucarate -> H2O + 5 Dehydro 4 deoxy D glucarate in the cytosol. Glucarate dehydratase (EC 4.2.1.40), encoded by WP_065535378.1.
- ATP + D Gluconate -> 6-Phospho-D-gluconate + ADP + H+ in the cytosol. Gluconokinase (EC 2.7.1.12), encoded by WP_065535662.1.
- Beta D glucose 6 phosphate <-> Beta D Glucose 1 phosphate in the cytosol. B phosphoglucomutase (EC 5.4.2.6), encoded by WP_065534930.1.

Genes: WP_065535381.1, WP_065535378.1, WP_065535662.1, WP_065534930.1